Lysine metabolism in Streptococcus agalactiae CCUG 39096 A
Subsystem of AGORA2 Streptococcus agalactiae CCUG 39096 A, a genome-scale metabolic model of Streptococcus agalactiae CCUG 39096 A, version 2.01. It holds 5 reactions and 4 genes.

reaction | equation | compartment | EC | gene rule | PMID
Lysine biosynthesis AAA pathway 2/AcetylCoA to Lysine | N2-Acetyl-L-aminoadipyl-delta-phosphate + Nicotinamide adenine dinucleotide phosphate - reduced → N2-Acetyl-L-aminoadipate semialdehyde + Nicotinamide adenine dinucleotide phosphate + hydrogenphosphate | cytosol | - | WP_000542450.1 or SAG0067_RS114450 | -
N2-(D-1-carboxylethyl)-L-lysine:NADP+ oxidoreductase (L-lysine-forming) | Water + Lysopine + Nicotinamide adenine dinucleotide phosphate ⇌ proton + L-lysine + Nicotinamide adenine dinucleotide phosphate - reduced + Pyruvate | cytosol | - | SAG0067_RS118800 or WP_001865901.1 | -
dihydrodipicolinate synthase | L-Aspartate 4-semialdehyde + Pyruvate → 2,3-Dihydrodipicolinate + 2 Water + proton | cytosol | 4.3.3.7 | - | -
dihydrodipicolinate reductase (NADPH) | 2,3-Dihydrodipicolinate + proton + Nicotinamide adenine dinucleotide phosphate - reduced → Nicotinamide adenine dinucleotide phosphate + 2,3,4,5-Tetrahydrodipicolinate | cytosol | 1.3.1.26 | - | -
2,3,4,5-Tetrahydrodipicolinate conversion to L-2-Amino-6-oxopimelate (spontaneous) | Water + proton + 2,3,4,5-Tetrahydrodipicolinate → L-2-Amino-6-oxopimelate | cytosol | - | - | -